One subsystem of ic_1306 (pascalaldo/bigg_models_data), a genome-scale metabolic model of an organism or community that the file does not name: 14 reactions and 14 genes.
The model file names no subsystems; reactions are grouped by the subsystem or pathway that their identifiers have in BiGG, VMH, KEGG or MetaCyc, so a group may be only a fragment of its pathway.

- NADP+ + D-Serine <=> 2-Aminomalonate semialdehyde + H+ + NADPH in the cytosol. D-serine dehydrogenase, encoded by c1965.
- NADP+ + L-Serine <=> 2-Aminomalonate semialdehyde + H+ + NADPH in the cytosol. L-serine dehydrogenase (EC 1.1.1.276), encoded by c1965.
- ATP + (R)-Glycerate => D-Glycerate 2-phosphate + ADP + H+ in the cytosol. glycerate kinase (EC 2.7.1.165, 2.7.1.31), encoded by c3879.
- N-Methyltryptophan + H2O + O2 => Formaldehyde + Hydrogen peroxide + L-Tryptophan in the cytosol. N-methyltryptophan oxidase (EC 1.5.3.2), encoded by c1326.
- 3-Phospho-D-glycerate + NAD+ => 3-Phosphohydroxypyruvate + H+ + NADH in the cytosol. phosphoglycerate dehydrogenase (EC 1.1.1.95), encoded by c3494.
- 3-Phosphohydroxypyruvate + L-Glutamate => 2-Oxoglutarate + O-Phospho-L-serine in the cytosol. phosphoserine transaminase (EC 2.6.1.52), encoded by c1045.
- H2O + O-Phospho-L-serine => Phosphate + L-Serine in the cytosol. phosphoserine phosphatase (L-serine) (EC 3.1.3.3), encoded by c5473.
- L-Serine + 5,6,7,8-Tetrahydrofolate <=> Glycine + H2O + 5,10-Methylenetetrahydrofolate in the cytosol. glycine hydroxymethyltransferase, reversible (EC 2.1.2.1), encoded by c3073.
- Acetyl-CoA + Glycine <=> L-2-Amino-3-oxobutanoate + CoA in the cytosol. glycine C-acetyltransferase (EC 2.3.1.29, 2.3.1.37), encoded by c4444.
- L-Serine => Ammonium + Pyruvate in the cytosol. L-serine deaminase (EC 4.3.1.15, 4.3.1.17, 4.3.1.19), encoded by c3870 or c2219 or c2219 or c4631.
- H2O + O-Phospho-L-serine => Phosphate + L-Serine in the periplasm. phospho-L-serine phosphatase (periplasmic) (EC 3.1.3.3), encoded by c5045.
- H2O + O2 + Sarcosine => Formaldehyde + Glycine + Hydrogen peroxide in the cytosol. sarcosine oxidase (EC 1.5.3.1), encoded by c1326.
- D-Serine => Ammonium + Pyruvate in the cytosol. D-serine deaminase (EC 4.3.1.18), encoded by c2901.
- NAD+ + L-Threonine => L-2-Amino-3-oxobutanoate + H+ + NADH in the cytosol. L-threonine dehydrogenase (EC 1.1.1.103), encoded by c4443.

Subsystem: Glycine and Serine Metabolism